Other glycan degradation - Xylella fastidiosa M23
KEGG pathway xfn00511
Organism: Xylella fastidiosa M23 (Prokaryotes > Bacteria > other Gammaproteobacteria > Xylella)
Derived from the reference map by orthology, which does not show that the pathway is active here.
Class: Metabolism > Glycan biosynthesis and metabolism

Genes:
* XfasM23_1927: Beta-N-acetylhexosaminidase [K12373; EC 3.2.1.52]
* XfasM23_1928: glycoside hydrolase family 2 sugar binding [K01192; EC 3.2.1.25]
* XfasM23_0072: Alpha-L-fucosidase [K01206; EC 3.2.1.51]
* XfasM23_2169: Alpha-L-fucosidase [K01206; EC 3.2.1.51]
